28141.1048 (emmamglass/ProbioticsAndWomensHealth): Citrate cycle (TCA cycle)
Organism: Cronobacter sakazakii
12 reactions and 24 genes.
The model file names no subsystems; reactions are grouped by the subsystem or pathway that their identifiers have in BiGG, VMH, KEGG or MetaCyc, so a group may be only a fragment of its pathway.
Gene identifiers with a prefix, such as esa:ESA_03622, appear to be sequence matches in KEGG and can belong to other species.

reaction | equation | compartment | EC | gene rule | PMID
Malate Dehydrogenase (Nad) | L-Malate + NAD <-> NADH + Oxaloacetate + H+ | cytosol | 1.1.1.299, 1.1.1.37 | esa:ESA_03622 | -
Citrate Synthase | H2O + Acetyl-CoA + Oxaloacetate -> CoA + H+ + Citrate | cytosol | 2.3.3.1, 2.3.3.16, 2.3.3.3 | esa:ESA_02627 | -
Aconitate Hydratase | Citrate <-> H2O + cis-Aconitate | cytosol | 4.2.1.3, 4.2.1.4 | csj:CSK29544_02873 or hyf:DTO96_101282 or csj:CSK29544_00139 | -
Aconitate Hydratase, Cytoplasmic, Putative / Citrate Hydro-Lyase/Aconitase, Putative | cis-Aconitate + H2O <-> Isocitrate | cytosol | 4.2.1.3 | csj:CSK29544_02873 or hyf:DTO96_101282 or csj:CSK29544_00139 | -
Isocitrate:Nadp+ Oxidoreductase | NADP + Isocitrate <-> NADPH + H+ + Oxalosuccinate | cytosol | 1.1.1.42 | csz:CSSP291_10450 or esa:ESA_02209 | -
IDH (ambiguous) | Oxalosuccinate + H+ -> CO2 + 2-Oxoglutarate | cytosol | 1.1.1.42, 4.1.1.- | csz:CSSP291_10450 or esa:ESA_02209 | -
2-Oxoglutarate Dehydrogenase E1 Component, Putative / Oxoglutarate Decarboxylase, Putative / Alpha-Ketoglutaric Dehydrogenase, Putative | 2-Oxoglutarate + TPP + H+ -> 3-Carboxy-1-hydroxypropyl-ThPP + CO2 | cytosol | 1.2.4.2 | esa:ESA_02622 | -
2-oxoglutarate dehydrogenase E1 component, putative / oxoglutarate decarboxylase, putative / alpha-ketoglutaric dehydrogenase, putative | 3-Carboxy-1-hydroxypropyl-ThPP + Enzyme N6-(lipoyl)lysine <-> TPP + S-Succinyldihydrolipoamide-E | cytosol | 1.2.4.2 | esa:ESA_02622 | -
2-oxoacid dehydrogenase family protein | Dihydrolipoamide-E + Succinyl-CoA <-> S-Succinyldihydrolipoamide-E + CoA | cytosol | 2.3.1.61 | esa:ESA_02621 | -
Succinate Thiokinase | ATP + CoA + Succinate <-> ADP + Phosphate + Succinyl-CoA | cytosol | 6.2.1.5 | esa:ESA_02619 or esa:ESA_02620 | -
Complex_II | Succinate + Q <-> Fumarate + QH2 | cytosol | 1.3.5.1 | csk:ES15_2707 or lhk:LHK_02418 or esa:ESA_02626 or csj:CSK29544_01441 or csj:CSK29544_01438 or lpd:AYR62_15150 or esa:ESA_00164 or csj:CSK29544_01439 or esa:ESA_02623 or esa:ESA_02624 | -
Fumarate Hydratase | L-Malate <-> H2O + Fumarate | cytosol | 4.2.1.2 | csj:CSK29544_03245 or ccv:CCV52592_0433 or csk:ES15_2119 | -